One subsystem of JX_bin_40_pep (JianfengLiu1/Biohydrogen_GEMs_iMeta), a genome-scale metabolic model of an organism or community that the file does not name: 5 reactions and 3 genes.
The model file names no subsystems; reactions are grouped by the subsystem or pathway that their identifiers have in BiGG, VMH, KEGG or MetaCyc, so a group may be only a fragment of its pathway.

reaction | equation | compartment | EC | gene rule | PMID
AAAN | Acetaldehyde + Acetyl-CoA + H+ + Nicotinamide adenine dinucleotide - reduced ⇌ S-acetoin + Coenzyme A + Nicotinamide adenine dinucleotide | cytosol | - | JX_bin_40_GM000227 | -
ACTD_1 | Diacetyl + Nicotinamide adenine dinucleotide - reduced + H+ → R Acetoin + Nicotinamide adenine dinucleotide | cytosol | - | JX_bin_40_GM000437 | -
3-HYDROXYBUTYRATE-DEHYDROGENASE-RXN | (R)-3-Hydroxybutanoate + Nicotinamide adenine dinucleotide ⇌ Acetoacetate + H+ + Nicotinamide adenine dinucleotide - reduced | cytosol | 1.1.1.30 | JX_bin_40_GM000039 | -
HCO3 equilibration reaction | CO2 + H2O ⇌ H+ + Bicarbonate | cytosol | 4.2.1.1 | none (spontaneous) | -
SAOR | Diacetyl + Nicotinamide adenine dinucleotide - reduced + H+ → S-acetoin + Nicotinamide adenine dinucleotide | cytosol | - | JX_bin_40_GM000437 | -

Genes: JX_bin_40_GM000227, JX_bin_40_GM000437, JX_bin_40_GM000039

Subsystem: Butanoate metabolism